Pathway: Pyrimidine metabolism - Azospirillum sp. TSA2s
KEGG pathway azp00240
Organism: Azospirillum sp. TSA2s (Prokaryotes > Bacteria > Alphaproteobacteria > Azospirillum)
Genes are placed on KEGG's reference pathway by orthology. The organism may not use every step.
Only part of this genome's gene assignments is listed here.
Class: Metabolism > Nucleotide metabolism

Pyrimidine degradation, uracil => beta-alanine, thymine => 3-aminoisobutanoate (module M00046, complete in this genome)
(1) Uracil <=> 5,6-Dihydrouracil. 5,6-Dihydrouracil + NAD+ <=> Uracil + NADH + H+ (R00977, EC 1.3.1.1). Catalysed by dihydropyrimidine dehydrogenase (NAD+) subunit PreA: preA (E6C67_01085).
(2) 5,6-Dihydrouracil <=> 3-Ureidopropionate. 5,6-Dihydrouracil + H2O <=> 3-Ureidopropionate (R02269, EC 3.5.2.2). Catalysed by dihydropyrimidinase: hydA (E6C67_01065), hydA (E6C67_12290).
(3) 3-Ureidopropionate => beta-Alanine. Reaction R00905.
(4) New starting compound: Thymine <=> (R)-5,6-Dihydrothymine. (R)-5,6-Dihydrothymine + NAD+ <=> Thymine + NADH + H+ (R11026, EC 1.3.1.1). Catalysed by dihydropyrimidine dehydrogenase (NAD+) subunit PreA: preA.
(5) (R)-5,6-Dihydrothymine <=> (R)-3-Ureidoisobutyrate. (R)-5,6-Dihydrothymine + H2O <=> (R)-3-Ureidoisobutyrate (R03055, EC 3.5.2.2). Catalysed by dihydropyrimidinase: hydA.
(6) (R)-3-Ureidoisobutyrate => (R)-3-Amino-2-methylpropanoate. Reaction R04666.

Further reactions
L-Glutamine => Carbamoyl phosphate. 2 ATP + L-Glutamine + HCO3- + H2O <=> 2 ADP + Orthophosphate + L-Glutamate + Carbamoyl phosphate (R00575, EC 6.3.5.5). Catalysed by carbamoyl-phosphate synthase large subunit: E6C67_03730; carbamoyl-phosphate synthase small subunit: carA (E6C67_32445).
Orotidine 5'-phosphate => UMP. Orotidine 5'-phosphate <=> UMP + CO2 (R00965, EC 4.1.1.23). Catalysed by orotidine-5'-phosphate decarboxylase: pyrF (E6C67_29235).
UTP => CTP. ATP + UTP + Ammonia <=> ADP + Orthophosphate + CTP (R00571, EC 6.3.4.2). Catalysed by CTP synthase: E6C67_33780.
UTP => CTP. ATP + UTP + L-Glutamine + H2O <=> ADP + Orthophosphate + CTP + L-Glutamate (R00573, EC 6.3.4.2). Catalysed by CTP synthase: E6C67_33780.
UMP => Uridine. UMP + H2O <=> Uridine + Orthophosphate (R00963, EC 3.1.3.5). Catalysed by 5'/3'-nucleotidase: surE (E6C67_34145).
dUMP => Deoxyuridine. dUMP + H2O <=> Deoxyuridine + Orthophosphate (R02102, EC 3.1.3.5, 3.1.3.89). Catalysed by 5'/3'-nucleotidase: surE; 5'-nucleotidase: E6C67_19225.
dTMP => Thymidine. dTMP + H2O <=> Thymidine + Orthophosphate (R01569, EC 3.1.3.5, 3.1.3.89). Catalysed by 5'/3'-nucleotidase: surE; 5'-nucleotidase: E6C67_19225.
dTTP => dTMP. dTTP + H2O <=> dTMP + Diphosphate (R11323, EC 3.6.1.9). Catalysed by nucleoside triphosphate diphosphatase: mazG (E6C67_16920).
UTP => UMP. UTP + H2O <=> UMP + Diphosphate (R00662, EC 3.6.1.9). Catalysed by nucleoside triphosphate diphosphatase: mazG.
CTP => CMP. CTP + H2O <=> CMP + Diphosphate (R00515, EC 3.6.1.9). Catalysed by nucleoside triphosphate diphosphatase: mazG.
CMP => Cytidine. CMP + H2O <=> Cytidine + Orthophosphate (R00511, EC 3.1.3.5). Catalysed by 5'/3'-nucleotidase: surE.
CMP <=> CDP. ATP + CMP <=> ADP + CDP (R00512, EC 2.7.4.25). Catalysed by CMP/dCMP kinase: E6C67_26195.
dCMP => Deoxycytidine. dCMP + H2O <=> Deoxycytidine + Orthophosphate (R01664, EC 3.1.3.5, 3.1.3.89). Catalysed by 5'/3'-nucleotidase: surE; 5'-nucleotidase: E6C67_19225.
dCMP <=> dCDP. ATP + dCMP <=> ADP + dCDP (R01665, EC 2.7.4.25). Catalysed by CMP/dCMP kinase: E6C67_26195.
Deoxycytidine => Deoxyuridine. Deoxycytidine + H2O <=> Deoxyuridine + Ammonia (R02485, EC 3.5.4.5). Catalysed by cytidine deaminase: cdd (E6C67_20575).
Cytidine => Uridine. Cytidine + H2O <=> Uridine + Ammonia (R01878, EC 3.5.4.5). Catalysed by cytidine deaminase: cdd.
3'-UMP => Uridine. 3'-UMP + H2O <=> Uridine + Orthophosphate (R01877, EC 3.1.3.6). Catalysed by 5'/3'-nucleotidase: surE.
3'-CMP => Cytidine. 3'-CMP + H2O <=> Cytidine + Orthophosphate (R02370, EC 3.1.3.6). Catalysed by 5'/3'-nucleotidase: surE.

Modules complete in this genome
Pyrimidine degradation, uracil => beta-alanine, thymine => 3-aminoisobutanoate (M00046)
